One subsystem of ArabidopsisCoreModel (emilpaulitz/PCM), a genome-scale metabolic model of Arabidopsis thaliana: 4 reactions and 1 gene.

- 2 H+ + 2-Oxoglutarate + Isochorismate → CO2 + 2-Succinyl-5-enolpyruvyl-6-hydroxy-3-cyclohexene-1-carboxylate in the chloroplast. 2-succinyl-5-enolpyruvyl-6-hydroxy-3-cyclohexene-1-carboxylate synthase (EC 2.2.1.9), encoded by At1g68890/At1g68900. Imported from aragem model, gpr from Uniprot
- 2-Succinyl-5-enolpyruvyl-6-hydroxy-3-cyclohexene-1-carboxylate → H+ + Pyruvate + (1R,6R)-6-Hydroxy-2-succinylcyclohexa-2,4-diene-1-carboxylate in the chloroplast. 2-succinyl-6-hydroxy-2,4-cyclohexadiene-1-carboxylate synthase (EC 4.2.99.20), encoded by At1g68890/At1g68900. Imported from aragem model, gpr from Uniprot
- (1R,6R)-6-Hydroxy-2-succinylcyclohexa-2,4-diene-1-carboxylate → H2O + 2-Succinylbenzoate in the chloroplast. (1R,6R)-6-hydroxy-2-succinylcyclohexa-2,4-diene-1-carboxylate hydrolyase (2-succinylbenzoate-forming) (EC 4.2.1.113), encoded by At1g68890/At1g68900. Imported from aragem model, gpr from Uniprot
- 2-Succinylbenzoyl-CoA → H2O + 1,4-Dihydroxy-2-naphthoyl-CoA in the chloroplast. 4-(2-carboxyphenyl)-4-oxobutanoyl-CoA dehydratase (cyclizing) (EC 4.1.3.36), no gene assigned. Evidence and GPR from Uniprot or BRENDA

Subsystem: Ubiquinone and other terpenoid-quinone biosynthesis,Phylloquinone biosynthesis,MetaCyc:2-carboxy-1,4-naphthoquinol biosynthesis,MetaCyc:1,4-dihydroxy-2-naphthoate biosynthesis II (plants)